One subsystem of AGORA2 Haemophilus influenzae PittHH, a genome-scale metabolic model of Haemophilus influenzae PittHH, version 2.01: 11 reactions and 12 genes.
Reactions are grouped by the subsystem they have in other AGORA2 strains.

1. adenylsuccinate lyase, EC 4.3.2.2
   N6-(1,2-Dicarboxyethyl)-AMP <=> AMP + Fumarate  (cytoplasm)
   Genes: CGSHIHH_RS08890

2. adenylosuccinate lyase, EC 4.3.2.2
   (S)-2-[5-Amino-1-(5-phospho-D-ribosyl)imidazole-4-carboxamido]succinate <=> 5-Amino-1-(5-Phospho-D-ribosyl)imidazole-4-carboxamide + Fumarate  (cytoplasm)
   Genes: CGSHIHH_RS08890

3. Phosphoribosylaminoimidazolecarboxamide Formyltransferase, EC 2.1.2.3
   10-Formyltetrahydrofolate + 5-Amino-1-(5-Phospho-D-ribosyl)imidazole-4-carboxamide <=> 5-Formamido-1-(5-phospho-D-ribosyl)imidazole-4-carboxamide + 5,6,7,8-Tetrahydrofolate  (cytoplasm)
   Genes: 374932.4.927_12.peg

4. IMP Cyclohydrolase, EC 2.1.2.3, 3.5.4.10
   H2O + IMP <=> 5-Formamido-1-(5-phospho-D-ribosyl)imidazole-4-carboxamide  (cytoplasm)
   Genes: 374932.4.927_12.peg

5. Glutamine Phosphoribosyldiphosphate Amidotransferase, EC 2.4.2.14
   L-glutamine + H2O + 5-Phospho-alpha-D-ribose 1-diphosphate => L-glutamate + Diphosphate + 5-Phospho-beta-D-ribosylamine  (cytoplasm)
   Genes: 374932.4.981.peg

6. phosphoribosylglycinamide synthetase, EC 6.3.4.13
   ATP + Glycine + 5-Phospho-beta-D-ribosylamine => ADP + N1-(5-Phospho-D-ribosyl)glycinamide + H+ + phosphate  (cytoplasm)
   Genes: 374932.4.926.peg

7. phosphoribosylglycinamide formyltransferase, irreversible, EC 2.1.2.2
   10-Formyltetrahydrofolate + N1-(5-Phospho-D-ribosyl)glycinamide => N2-Formyl-N1-(5-phospho-D-ribosyl)glycinamide + H+ + 5,6,7,8-Tetrahydrofolate  (cytoplasm)
   Genes: 374932.4.87_3.peg

8. Phosphoribosylformylglycinamidine Synthase, EC 6.3.5.3
   ATP + N2-Formyl-N1-(5-phospho-D-ribosyl)glycinamide + L-glutamine + H2O => ADP + 2-(Formamido)-N1-(5-phospho-D-ribosyl)acetamidine + L-glutamate + H+ + phosphate  (cytoplasm)
   Genes: 374932.4.642_5_6.peg or 374932.4.642_5_6.peg or 374932.4.643_5_6.peg or 374932.4.643_5_6.peg or 374932.4.644_5_6.peg or 374932.4.644_5_6.peg

9. phosphoribosylaminoimidazole synthase, EC 6.3.3.1
   ATP + 2-(Formamido)-N1-(5-phospho-D-ribosyl)acetamidine => ADP + 5-amino-1-(5-phospho-D-ribosyl)imidazole + 2 H+ + phosphate  (cytoplasm)
   Genes: 374932.4.88_8.peg

10. Phosphoribosylaminoimidazole carboxylase, EC 4.1.1.21
   5-amino-1-(5-phospho-D-ribosyl)imidazole + ATP + Bicarbonate => 5-amino-1-(5-phospho-D-ribosyl)imidazole-4-carboxylate + ADP + H+ + phosphate  (cytoplasm)
   Genes: 374932.4.1434_22.peg or 374932.4.1435_9.peg

11. phosphoribosylaminoimidazolesuccinocarboxamide synthase, EC 6.3.2.6
   5-amino-1-(5-phospho-D-ribosyl)imidazole-4-carboxylate + L-aspartate + ATP => (S)-2-[5-Amino-1-(5-phospho-D-ribosyl)imidazole-4-carboxamido]succinate + ADP + H+ + phosphate  (cytoplasm)
   Genes: 374932.4.1788_10.peg

Genes: CGSHIHH_RS08890, 374932.4.927_12.peg, 374932.4.1434_22.peg, 374932.4.1435_9.peg, 374932.4.87_3.peg, 374932.4.981.peg, 374932.4.926.peg, 374932.4.88_8.peg, 374932.4.1788_10.peg, 374932.4.642_5_6.peg, 374932.4.643_5_6.peg, 374932.4.644_5_6.peg

Subsystem: Purine synthesis